Streptomycin biosynthesis in an organism or community that the file does not name
Subsystem of PS_utrecht_gapfilled_RCH2-N-Acetyl-D-glucosamine (NJPBioInfoProjects/bf768_final_project_psimiae_database), a genome-scale metabolic model of an organism or community that the file does not name. It holds 5 reactions and 1 gene.
The model file names no subsystems; reactions are grouped by the subsystem or pathway that their identifiers have in BiGG, VMH, KEGG or MetaCyc, so a group may be only a fragment of its pathway.

- Glucose-1-phosphate + TTP -> PPi + dTDPglucose in the cytosol. dTTP:alpha-D-glucose-1-phosphate thymidylyltransferase (EC 2.7.7.24), no gene assigned.
- dTDPglucose -> H2O + dTDP-4-oxo-6-deoxy-D-glucose in the cytosol. dTDPglucose 4,6-hydro-lyase (EC 4.2.1.46), encoded by PS417_01330.
- dTDP-4-oxo-6-deoxy-D-glucose -> dTDP-4-oxo-L-rhamnose in the cytosol. dTDP-4-dehydro-6-deoxy-D-glucose 3,5-epimerase (EC 5.1.3.13), no gene assigned.
- dTDP-4-oxo-L-rhamnose + H+ + NADPH -> dTDP-rhamnose + NADP in the cytosol. dTDP-6-deoxy-L-mannose:NADP+ 4-oxidoreductase (EC 1.1.1.133), no gene assigned.
- ATP + D-Glucose -> H+ + D-glucose-6-phosphate + ADP in the cytosol. ATP:D-glucose 6-phosphotransferase (EC 2.7.1.2, 2.7.1.1), no gene assigned.